Ether lipid metabolism in Listeria monocytogenes J0161
Subsystem of Path2Models BMID000000142620, a genome-scale metabolic model of Listeria monocytogenes J0161. It holds 2 reactions and 1 gene.
The model assigns no subsystems; reactions are grouped by the KEGG pathway of their KEGG reaction, so a group may be only a fragment of its pathway. Arrows are two-way because the pipeline did not curate directions.

- H(+) + phosphoethanolamine + 1-O-(alk-1-enyl)-2-O-acylglycerol <-> 1-(alk-1-enyl)-2-acyl-sn-glycero-3-phosphoethanolamine + H2O in the intracellular. Plasmenylethanolamine ethanolamine phosphohydrolase (EC 3.1.4.3), encoded by LMOG_03050.
- H(+) + 1-(alk-1-enyl)-2-acyl-sn-glycero-3-phosphoethanolamine + CMP <-> 1-O-(alk-1-enyl)-2-O-acylglycerol + CDP-ethanolamine(1-) in the intracellular. R07384 (EC 2.7.8.1), encoded by LMOG_03050.